Beta oxidation of unsaturated fatty acids (n-9) (mitochondrial) in Homo sapiens
Subsystem of Generic genome-scale metabolic model of Homo sapiens (QuantitativeBiology/ai-hackathon-humangem), a genome-scale metabolic model of Homo sapiens. It holds 21 reactions and 12 genes.

- (13Z)-docosenoyl-CoA + FAD -> FADH2 + trans,cis-2,13-docosadienoyl-CoA in the mitochondria. medium-chain acyl-CoA dehydrogenase ((13Z)-docosenoyl-CoA) (EC 1.3.8.7, 1.3.8.8, 1.3.8.9, 1.3.99.-), encoded by ACADVL or ACADL or ACADM or ACAD9.
- H2O + trans,cis-2,13-docosadienoyl-CoA -> 3(S)-hydroxy-13-cis-docosenoyl-CoA in the mitochondria. hydroxyacyl-CoA dehydrogenase trifunctional multienzyme complex (EC 4.2.1.17), encoded by HADHA.
- 3(S)-hydroxy-13-cis-docosenoyl-CoA + NAD+ -> 3-oxo-13cis-docosenoyl-CoA + H+ + NADH in the mitochondria. 3-hydroxyacyl-CoA dehydrogenase (3(S)-hydroxy-13-cis-docosenoyl-CoA) (EC 1.1.1.35, 1.1.1.211), encoded by HSD17B10 and HADHA and HADH.
- 3-oxo-13cis-docosenoyl-CoA + CoA -> (11Z)-eicosenoyl-CoA + acetyl-CoA in the mitochondria. acetyl-CoA C-acyltransferase (3-oxo-13cis-docosenoyl-CoA) (EC 2.3.1.16, 1.1.1.211), encoded by HADHA and HADHB and ACAA2.
- (11Z)-eicosenoyl-CoA + FAD -> FADH2 + trans,cis-2,11-eicosadienoyl-CoA in the mitochondria. medium-chain acyl-CoA dehydrogenase ((11Z)-eicosenoyl-CoA) (EC 1.3.8.7, 1.3.8.8, 1.3.8.9, 1.3.99.-), encoded by ACADVL or ACADL or ACADM or ACAD9.
- H2O + trans,cis-2,11-eicosadienoyl-CoA -> 3(S)-hydroxy-11-cis-eicosenoyl-CoA in the mitochondria. hydroxyacyl-CoA dehydrogenase trifunctional multienzyme complex (EC 4.2.1.17), encoded by HADHA.
- 3(S)-hydroxy-11-cis-eicosenoyl-CoA + NAD+ -> 3-oxo-11-cis-eicosenoyl-CoA + H+ + NADH in the mitochondria. 3-hydroxyacyl-CoA dehydrogenase (3(S)-hydroxy-11-cis-eicosenoyl-CoA) (EC 1.1.1.35, 1.1.1.211), encoded by HSD17B10 and HADHA and HADH. MetaNetX MNXR158656.
- 3-oxo-11-cis-eicosenoyl-CoA + CoA -> acetyl-CoA + oleoyl-CoA in the mitochondria. acetyl-CoA C-acyltransferase (3-oxo-11-cis-eicosenoyl-CoA) (EC 2.3.1.16, 1.1.1.211), encoded by HADHA and HADHB and ACAA2. MetaNetX MNXR158657.
- FAD + oleoyl-CoA -> FADH2 + trans,cis-octadeca-2,9-dienoyl-CoA in the mitochondria. medium-chain acyl-CoA dehydrogenase (oleoyl-CoA) (EC 1.3.8.7, 1.3.8.8, 1.3.8.9, 1.3.99.-), encoded by ACADVL or ACADL or ACADM or ACAD9. Rhea 40871; MetaNetX MNXR130551.
- H2O + trans,cis-octadeca-2,9-dienoyl-CoA -> (S)-3-hydroxyoleyleoyl-CoA in the mitochondria. hydroxyacyl-CoA dehydrogenase trifunctional multienzyme complex (EC 4.2.1.17), encoded by HADHA. Rhea 47424; MetaNetX MNXR189548.
- (S)-3-hydroxyoleyleoyl-CoA + NAD+ -> 3-oxooleoyl-CoA + H+ + NADH in the mitochondria. 3-hydroxyacyl-CoA dehydrogenase ((S)-3-hydroxyoleyleoyl-CoA) (EC 1.1.1.35, 1.1.1.211), encoded by HSD17B10 and HADHA and HADH. Rhea 47428; MetaNetX MNXR189309.
- 3-oxooleoyl-CoA + CoA -> 7-hexadecenoyl-CoA + acetyl-CoA in the mitochondria. acetyl-CoA C-acyltransferase (3-oxooleoyl-CoA) (EC 2.3.1.16, 1.1.1.211), encoded by HADHA and HADHB and ACAA2. Rhea 47400; MetaNetX MNXR189311.
- 7-hexadecenoyl-CoA + FAD -> FADH2 + trans,cis-hexadeca-2,7-dienoyl-CoA in the mitochondria. medium-chain acyl-CoA dehydrogenase (7-hexadecenoyl-CoA) (EC 1.3.8.7, 1.3.8.8, 1.3.8.9, 1.3.99.-), encoded by ACADVL or ACADL or ACADM or ACAD9. PMID 1047780, 8973539, 11135616. MetaNetX MNXR158658.
- H2O + trans,cis-hexadeca-2,7-dienoyl-CoA -> (S)-3-hydroxy-7-hexadecenoyl-CoA in the mitochondria. hydroxyacyl-CoA dehydrogenase trifunctional multienzyme complex (EC 4.2.1.17), encoded by HADHA. PMID 9920399, 10407780, 9568246, 7923814. MetaNetX MNXR158659.
- (S)-3-hydroxy-7-hexadecenoyl-CoA + NAD+ -> 3-oxo-7-hexadecenoyl-CoA + H+ + NADH in the mitochondria. 3-hydroxyacyl-CoA dehydrogenase ((S)-3-hydroxy-7-hexadecenoyl-CoA) (EC 1.1.1.35, 1.1.1.211), encoded by HSD17B10 and HADHA and HADH. PMID 7923814, 8319713, 11427448, 9920399. MetaNetX MNXR158660.
- 3-oxo-7-hexadecenoyl-CoA + CoA -> 5-tetradecenoyl-CoA + acetyl-CoA in the mitochondria. acetyl-CoA C-acyltransferase (3-oxo-7-hexadecenoyl-CoA) (EC 2.3.1.16, 1.1.1.211), encoded by HADHA and HADHB and ACAA2. PMID 7923814, 9920399, 9568246. Rhea 47444; MetaNetX MNXR189313.
- 5-tetradecenoyl-CoA + FAD -> FADH2 + trans,cis-myristo-2,5-dienoyl-CoA in the mitochondria. medium-chain acyl-CoA dehydrogenase (5-tetradecenoyl-CoA) (EC 1.3.8.7, 1.3.8.8, 1.3.8.9, 1.3.99.-), encoded by ACADVL or ACADL or ACADM or ACAD9. PMID 1047780, 8973539, 11135616. MetaNetX MNXR158661.
- H2O + trans,cis-myristo-2,5-dienoyl-CoA -> cis-(3S)-hydroxytetradec-5-enoyl-CoA in the mitochondria. hydroxyacyl-CoA dehydrogenase trifunctional multienzyme complex (EC 4.2.1.17), encoded by HADHA. PMID 9568246, 7923814, 9920399, 10407780. Rhea 47452; MetaNetX MNXR123259.
- cis-(3S)-hydroxytetradec-5-enoyl-CoA + NAD+ -> 3-oxomyrist-5-enoyl-CoA + H+ + NADH in the mitochondria. 3-hydroxyacyl-CoA dehydrogenase (cis-(3S)-hydroxytetradec-5-enoyl-CoA) (EC 1.1.1.35, 1.1.1.211), encoded by HSD17B10 and HADHA and HADH. PMID 8319713, 11427448, 9920399, 7923814. MetaNetX MNXR158663.
- 3-oxomyrist-5-enoyl-CoA + CoA -> (3Z)-dodecenoyl-CoA + acetyl-CoA in the mitochondria. acetyl-CoA C-acyltransferase (3-oxomyrist-5-enoyl-CoA) (EC 2.3.1.16, 1.1.1.211), encoded by HADHA and HADHB and ACAA2. PMID 9920399, 9568246, 7923814. MetaNetX MNXR158664.
- (2E)-dodecenoyl-CoA <-> (3Z)-dodecenoyl-CoA in the mitochondria. 3-cis-Dodecenoyl-CoA delta3-cis-delta2-trans-isomerase (EC 5.3.3.8, 5.3.3.-), encoded by ECH1 or ECI1 or ECI2. PMID 8486162. Rhea 23719, 23716; KEGG R04100; MetaNetX MNXR190888.